1316409.3 (emmamglass/PATHGENN): Carbon fixation in photosynthetic organisms
Organism: Streptococcus sp. HSISB1
3 reactions and 5 genes.
The model file names no subsystems; reactions are grouped by the subsystem or pathway that their identifiers have in BiGG, VMH, KEGG or MetaCyc, so a group may be only a fragment of its pathway.
The model names genes by KEGG entries, such as sgo:SGO_0312. These are probably homologs, not this organism's own genes.

- 6-O-phosphonato-beta-D-fructofuranose + Phosphate → H2O + Acetylphosphate + D-Erythrose4-phosphate in the cytosol. D-fructose-6-phosphate D-erythrose-4-phosphate-lyase (adding phosphate, acetyl-phosphate-forming) (EC 4.1.2.22), encoded by sgo:SGO_0312 or prd:F7984_02080.
- D-fructose-6-phosphate + Glyceraldehyde3-phosphate ⇌ D-Xylulose5-phosphate + D-Erythrose4-phosphate in the cytosol. Transketolase, Putative (EC 2.2.1.1), encoded by apv:Apar_0129 or slu:KE3_0446.
- Glycerone-phosphate + D-Erythrose4-phosphate ⇌ Sedoheptulose 1,7-bisphosphate in the cytosol. Sedoheptulose 1,7-Bisphosphate D-Glyceraldehyde-3-Phosphate-Lyase (EC 4.1.2.-, 4.1.2.13), encoded by sga:GALLO_0255.